One subsystem of reduced_model_S19 (LewisLabUCSD/iCHO3K), a genome-scale metabolic model of an organism or community that the file does not name: 6 reactions and 19 genes.

1. Apo-Ai Protein Assembly
   17 l-argininium(1+) + 16 l-aspartate(1-) + 801 atp c10h12n5o13p3 + 5 l-asparagine + 1068 h2o + 19 l-glutamine + 30 l-glutamate(1-) + 23 l-alanine + 10 l-proline + 4 l-methionine + 6 l-histidine + 16 l-serine + 11 glycine + 12 l-threonine + 41 l-leucine + 22 l-lysinium(1+) + 8 l-phenylalanine + 5 l-tryptophan + 7 l-tyrosine + 15 l-valine => 801 phosphate + 801 adp c10h12n5o10p2 + apoa1  (cytosol)
   Genes: Bmp1 or Apoa1

2. Acp Protein Assembly
   3 l-alanine + 3 glycine + l-asparagine + 348 h2o + 13 l-aspartate(1-) + 9 l-glutamate(1-) + l-argininium(1+) + 5 l-proline + 348 atp c10h12n5o13p3 + 3 l-glutamine + 3 l-serine + l-threonine + l-cysteine + 5 l-methionine + 3 l-phenylalanine + 4 l-tyrosine + 8 l-isoleucine + 10 l-leucine + 7 l-lysinium(1+) + 6 l-valine + l-histidine => 261 adp c10h12n5o10p2 + 261 phosphate + 87 amp c10h12n5o7p + 87 diphosphate + mitoapo-acp  (mitochondrion)
   Genes: Ndufab1

3. T9 Protein Assembly
   27 l-argininium(1+) + 45 l-aspartate(1-) + 2792 atp c10h12n5o13p3 + 34 l-asparagine + 2792 h2o + 17 l-glutamine + 42 l-glutamate(1-) + 61 l-alanine + 32 l-proline + 10 l-methionine + 19 l-histidine + 41 l-serine + 52 glycine + 30 l-threonine + 40 l-cysteine + 15 l-isoleucine + 65 l-leucine + 58 l-lysinium(1+) + 28 l-phenylalanine + 8 l-tryptophan + 26 l-tyrosine + 48 l-valine => 698 amp c10h12n5o7p + 698 diphosphate + 2094 phosphate + 2094 adp c10h12n5o10p2 + apotransferin  (cytosol)
   Genes: Tfrc

4. Glycogenin Protein Assembly
   12 l-argininium(1+) + 26 l-aspartate(1-) + 1400 atp c10h12n5o13p3 + 12 l-asparagine + 1400 h2o + 14 l-glutamine + 15 l-glutamate(1-) + 22 l-alanine + 15 l-proline + 8 l-methionine + 9 l-histidine + 31 l-serine + 18 glycine + 25 l-threonine + 6 l-cysteine + 12 l-isoleucine + 39 l-leucine + 18 l-lysinium(1+) + 20 l-phenylalanine + 7 l-tryptophan + 13 l-tyrosine + 28 l-valine => 350 amp c10h12n5o7p + 350 diphosphate + 1050 phosphate + 1050 adp c10h12n5o10p2 + primed glycogenin (glycogenin-8[1,4-glc])  (cytosol)
   Genes: Gyg1

5. Lipid droplet formation
   0.0024 1-alkyl 2-acylglycerol 3-phosphocholine + 0.005 chsterol c + 0.19 Diacylglycerol + 0.0014 lysophosphatidylethanolamine + 0.0016 1-phosphatidyl-1d-myo-inositol(1-) + 0.0092 phosphatidylcholine + 0.0034 phosphatidylethanolamine + 0.0002 phosphatidylserine + 0.0004 sphingomyelin betaine + 0.34 cholesterol ester + 0.44 triacylglycerol-ld-pool + 0.0006 lysophosphatidylcholine + 0.005 r total 2 position + 0.0008 1-alkenyl 2-acylglycerol 3-phosphoethanolamine plasmalogen => lipid-droplet  (cytosol)
   Genes: Plin3 or Fitm1 or Plin2 or Plin4 or Plin1 or Bscl2 or Cidea or Fitm2

6. Lipid droplet degradation
   lipid-droplet => 0.0024 1-alkyl 2-acylglycerol 3-phosphocholine + 0.005 chsterol c + 0.19 Diacylglycerol + 0.0014 lysophosphatidylethanolamine + 0.0016 1-phosphatidyl-1d-myo-inositol(1-) + 0.0092 phosphatidylcholine + 0.0034 phosphatidylethanolamine + 0.0002 phosphatidylserine + 0.0004 sphingomyelin betaine + 0.34 cholesterol ester + 0.44 triacylglycerol-ld-pool + 0.0006 lysophosphatidylcholine + 0.005 r total 2 position + 0.0008 1-alkenyl 2-acylglycerol 3-phosphoethanolamine plasmalogen  (cytosol)
   Genes: Prkaca or Prkacb or Fabp4 or Ppp1ca or Ppp1cc or Ppp1cb

Genes: Bmp1, Apoa1, Plin3, Fitm1, Plin2, Plin4, Plin1, Bscl2, Cidea, Fitm2, Prkaca, Prkacb, Fabp4, Ppp1ca, Ppp1cc, Ppp1cb, Ndufab1, Tfrc, Gyg1

Subsystem: PROTEIN ASSEMBLY